One carbon pool by folate in Shewanella pealeana ATCC 700345
Subsystem of KBase model GCF_000018285.1, a genome-scale metabolic model of Shewanella pealeana ATCC 700345. It holds 8 reactions and 6 genes.
The model file names no subsystems; reactions are grouped by the subsystem or pathway that their identifiers have in BiGG, VMH, KEGG or MetaCyc, so a group may be only a fragment of its pathway.

1. 5-methyltetrahydrofolate:NADP+ oxidoreductase, EC 1.5.1.20
   NADP + 5-Methyltetrahydrofolate ⇌ NADPH + H+ + 5-10-Methylenetetrahydrofolate  (cytosol)
   Genes: SPEA_RS03005

2. 5,10-methylenetetrahydrofolate:NADP+ oxidoreductase, EC 1.5.1.5
   NADP + 5-10-Methylenetetrahydrofolate ⇌ NADPH + 5-10-Methenyltetrahydrofolate  (cytosol)
   Genes: SPEA_RS14220

3. 5,10-Methenyltetrahydrofolate 5-hydrolase(decyclizing), EC 3.5.4.9
   H2O + 5-10-Methenyltetrahydrofolate ⇌ H+ + 10-Formyltetrahydrofolate  (cytosol)
   Genes: SPEA_RS19550 or SPEA_RS14220

4. Formate:tetrahydrofolate ligase (ADP-forming), EC 6.3.4.3
   ATP + Formate + Tetrahydrofolate ⇌ ADP + Phosphate + 10-Formyltetrahydrofolate  (cytosol)
   Genes: SPEA_RS19550

5. 5-methyltetrahydrofolate:NAD+ oxidoreductase, EC 1.5.1.20
   NAD + 5-Methyltetrahydrofolate ⇌ NADH + H+ + 5-10-Methylenetetrahydrofolate  (cytosol)
   Genes: SPEA_RS03005

6. 5-Formyltetrahydrofolate cyclo-ligase (ADP-forming), EC 6.3.3.2
   ATP + 5-Formyltetrahydrofolate → ADP + Phosphate + 5-10-Methenyltetrahydrofolate  (cytosol)
   Genes: SPEA_RS17465

7. 5,6,7,8-Tetrahydrofolate:NADP+ oxidoreductase, EC 1.5.1.3
   NADP + Tetrahydrofolate ⇌ NADPH + H+ + Dihydrofolate  (cytosol)
   Genes: SPEA_RS11885 or SPEA_RS04490

8. Dihydrofolate:NADP+ oxidoreductase, EC 1.5.1.3
   NADP + Dihydrofolate ⇌ NADPH + H+ + Folate  (cytosol)
   Genes: SPEA_RS11885 or SPEA_RS04490